GCA_000011065.1 (dienerlab/2026_strain_course): pyrimidine ribonucleosides salvage III
Organism: an organism or community that the file does not name
3 reactions and 1 gene.

reaction | equation | compartment | EC | gene rule | PMID
Uridine ribohydrolase | H2O + Uridine ⇌ Uracil + D-Ribose | cytosol | 3.2.2.3 | AE015928_1_4732 | -
Uridine ribohydrolase | H2O + Uridine ⇌ Uracil + beta-D-Ribofuranose | cytosol | 3.2.2.3 | AE015928_1_4732 | -
Cytidine ribohydrolase | H2O + Cytidine ⇌ D-Ribose + Cytosine | cytosol | 3.2.2.3 | AE015928_1_4732 | -